A KEGG organism pathway
Organism: Streptomyces sp. Mg1 (Prokaryotes > Bacteria > Actinomycetota > Streptomyces)
Projected from a reference pathway through KEGG orthologs, so not all of it need apply to this organism.

Reaction sequence 1
(1) Pyruvate => (S)-2-Acetolactate. (S)-2-Acetolactate + CO2 <=> 2 Pyruvate (R00226, EC 2.2.1.6). Catalysed by acetolactate synthase I/II/III large subunit: M444_13265, M444_24270, M444_34475, M444_37745, M444_37925; acetolactate synthase I/III small subunit: M444_24275.
(2) (S)-2-Acetolactate <=> 3-Hydroxy-3-methyl-2-oxobutanoic acid (R05071, EC 1.1.1.86). Catalysed by ketol-acid reductoisomerase: M444_24280.
(3) 3-Hydroxy-3-methyl-2-oxobutanoic acid => (R)-2,3-Dihydroxy-3-methylbutanoate. (R)-2,3-Dihydroxy-3-methylbutanoate + NADP+ <=> 3-Hydroxy-3-methyl-2-oxobutanoic acid + NADPH + H+ (R04440, EC 1.1.1.86). Catalysed by ketol-acid reductoisomerase: M444_24280.
  Alternative to steps 2-3: (S)-2-Acetolactate => (R)-2,3-Dihydroxy-3-methylbutanoate. (R)-2,3-Dihydroxy-3-methylbutanoate + NADP+ <=> (S)-2-Acetolactate + NADPH + H+ (R04439, EC 1.1.1.86). Catalysed by ketol-acid reductoisomerase: M444_24280.
(4) (R)-2,3-Dihydroxy-3-methylbutanoate => 3-Methyl-2-oxobutanoic acid. (R)-2,3-Dihydroxy-3-methylbutanoate <=> 3-Methyl-2-oxobutanoic acid + H2O (R04441, EC 4.2.1.9). Catalysed by dihydroxy-acid dehydratase: M444_19835.
(5) 3-Methyl-2-oxobutanoic acid <=> L-Valine. L-Valine + 2-Oxoglutarate <=> 3-Methyl-2-oxobutanoic acid + L-Glutamate (R01214, EC 2.6.1.42). Catalysed by branched-chain amino acid aminotransferase: M444_08070, M444_24355.
(6) New starting compound: 2-Oxobutanoate => (S)-2-Aceto-2-hydroxybutanoate. Pyruvate + 2-Oxobutanoate <=> (S)-2-Aceto-2-hydroxybutanoate + CO2 (R08648, EC 2.2.1.6). Catalysed by acetolactate synthase I/II/III large subunit: M444_13265, M444_24270, M444_34475, M444_37745, M444_37925; acetolactate synthase I/III small subunit: M444_24275.
(7) (S)-2-Aceto-2-hydroxybutanoate <=> (R)-3-Hydroxy-3-methyl-2-oxopentanoate (R05069, EC 1.1.1.86). Catalysed by ketol-acid reductoisomerase: M444_24280.
(8) (R)-3-Hydroxy-3-methyl-2-oxopentanoate => (R)-2,3-Dihydroxy-3-methylpentanoate. (R)-2,3-Dihydroxy-3-methylpentanoate + NADP+ <=> (R)-3-Hydroxy-3-methyl-2-oxopentanoate + NADPH + H+ (R05068, EC 1.1.1.86). Catalysed by ketol-acid reductoisomerase: M444_24280.
(9) (R)-2,3-Dihydroxy-3-methylpentanoate => (S)-3-Methyl-2-oxopentanoic acid. (R)-2,3-Dihydroxy-3-methylpentanoate <=> (S)-3-Methyl-2-oxopentanoic acid + H2O (R05070, EC 4.2.1.9). Catalysed by dihydroxy-acid dehydratase: M444_19835.
(10) (S)-3-Methyl-2-oxopentanoic acid <=> L-Isoleucine. L-Isoleucine + 2-Oxoglutarate <=> (S)-3-Methyl-2-oxopentanoic acid + L-Glutamate (R02199, EC 2.6.1.42). Catalysed by branched-chain amino acid aminotransferase: M444_08070, M444_24355.

Reaction sequence 2
(1) Oxaloacetate + Acetyl-CoA => Citrate. Citrate + CoA <=> Acetyl-CoA + H2O + Oxaloacetate (R00351, EC 2.3.3.1). Catalysed by citrate synthase: M444_13215, M444_15930, M444_25770, M444_25775.
(2) Citrate => Isocitrate. Citrate <=> cis-Aconitate + H2O (R01325, EC 4.2.1.3). Catalysed by aconitate hydratase: acnA (M444_26405). Then: Isocitrate <=> cis-Aconitate + H2O (R01900, EC 4.2.1.3). Catalysed by aconitate hydratase: acnA. Alternatively: Citrate <=> Isocitrate (R01324, EC 4.2.1.3). Catalysed by aconitate hydratase: acnA.
(3) Isocitrate => 2-Oxoglutarate. Isocitrate + NADP+ <=> Oxalosuccinate + NADPH + H+ (R01899, EC 1.1.1.42). Catalysed by isocitrate dehydrogenase: M444_06935. Then: Oxalosuccinate <=> 2-Oxoglutarate + CO2 (R00268, EC 1.1.1.42). Catalysed by isocitrate dehydrogenase: M444_06935. Alternatively: Isocitrate + NADP+ <=> 2-Oxoglutarate + CO2 + NADPH + H+ (R00267, EC 1.1.1.42). Catalysed by isocitrate dehydrogenase: M444_06935.

Reaction sequence 3
(1) L-Glutamate => N-Acetyl-L-glutamate. Acetyl-CoA + L-Glutamate <=> CoA + N-Acetyl-L-glutamate (R00259, EC 2.3.1.1). Catalysed by amino-acid N-acetyltransferase: M444_19735; glutamate N-acetyltransferase / amino-acid N-acetyltransferase: M444_08295; N-acetylglutamate synthase: M444_22450.
(2) N-Acetyl-L-glutamate => N-Acetyl-L-glutamate 5-phosphate. ATP + N-Acetyl-L-glutamate <=> ADP + N-Acetyl-L-glutamate 5-phosphate (R02649, EC 2.7.2.8). Catalysed by acetylglutamate kinase: M444_08290.
(3) N-Acetyl-L-glutamate 5-phosphate => N-Acetyl-L-glutamate 5-semialdehyde. N-Acetyl-L-glutamate 5-semialdehyde + Orthophosphate + NADP+ <=> N-Acetyl-L-glutamate 5-phosphate + NADPH + H+ (R03443, EC 1.2.1.38). Catalysed by N-acetyl-gamma-glutamyl-phosphate reductase: M444_08300.
(4) N-Acetyl-L-glutamate 5-semialdehyde => N-Acetylornithine. N-Acetylornithine + 2-Oxoglutarate <=> N-Acetyl-L-glutamate 5-semialdehyde + L-Glutamate (R02283, EC 2.6.1.11). Catalysed by acetylornithine/N-succinyldiaminopimelate aminotransferase: M444_08285.
(5) N-Acetylornithine => L-Ornithine. N-Acetylornithine + L-Glutamate <=> L-Ornithine + N-Acetyl-L-glutamate (R02282, EC 2.3.1.35). Catalysed by glutamate N-acetyltransferase / amino-acid N-acetyltransferase: M444_08295.

Reaction sequence 4
(1) 3-Methyl-2-oxobutanoic acid + Acetyl-CoA => alpha-Isopropylmalate. alpha-Isopropylmalate + CoA <=> Acetyl-CoA + 3-Methyl-2-oxobutanoic acid + H2O (R01213, EC 2.3.3.13). Catalysed by 2-isopropylmalate synthase: M444_12375, M444_24390.
(2) alpha-Isopropylmalate => (2R,3S)-3-Isopropylmalate. alpha-Isopropylmalate <=> 2-Isopropylmaleate + H2O (R03968, EC 4.2.1.33). Catalysed by 3-isopropylmalate/(R)-2-methylmalate dehydratase large subunit: M444_24515; 3-isopropylmalate/(R)-2-methylmalate dehydratase small subunit: M444_24520. Then: (2R,3S)-3-Isopropylmalate <=> 2-Isopropylmaleate + H2O (R04001, EC 4.2.1.33). Catalysed by 3-isopropylmalate/(R)-2-methylmalate dehydratase large subunit: M444_24515; 3-isopropylmalate/(R)-2-methylmalate dehydratase small subunit: M444_24520.
(3) (2R,3S)-3-Isopropylmalate => 4-Methyl-2-oxopentanoate. (2R,3S)-3-Isopropylmalate + NAD+ <=> (2S)-2-Isopropyl-3-oxosuccinate + NADH + H+ (R04426, EC 1.1.1.85). Catalysed by 3-isopropylmalate dehydrogenase: M444_24350. Then: 4-Methyl-2-oxopentanoate + CO2 <=> (2S)-2-Isopropyl-3-oxosuccinate (R01652). Non-enzymatic.

Reaction sequence 5 (genes listed for only part of it)
(1) L-Aspartate => 4-Phospho-L-aspartate. ATP + L-Aspartate <=> ADP + 4-Phospho-L-aspartate (R00480, EC 2.7.2.4). Catalysed by aspartate kinase: M444_19005.
(2) 4-Phospho-L-aspartate => L-Aspartate 4-semialdehyde. L-Aspartate 4-semialdehyde + Orthophosphate + NADP+ <=> 4-Phospho-L-aspartate + NADPH + H+ (R02291, EC 1.2.1.11). Catalysed by aspartate-semialdehyde dehydrogenase: M444_12930, M444_19010.
(3) L-Aspartate 4-semialdehyde => L-2,4-Diaminobutanoate. L-Glutamate + L-Aspartate 4-semialdehyde <=> 2-Oxoglutarate + L-2,4-Diaminobutanoate (R06977, EC 2.6.1.76). Catalysed by diaminobutyrate-2-oxoglutarate transaminase: M444_25590.
(4) L-2,4-Diaminobutanoate => N(gamma)-Acetyldiaminobutyrate. Reaction R06978. No gene is listed for this step.
(5) N(gamma)-Acetyldiaminobutyrate => Ectoine. Reaction R06979. No gene is listed for this step.

Reaction sequence 6 (genes listed for only part of it)
(1) Pyruvate => (R)-2-Methylmalate. Reaction R07399. No gene is listed for this step.
(2) (R)-2-Methylmalate => 2-Methylmaleate. (R)-2-Methylmalate <=> 2-Methylmaleate + H2O (R03896, EC 4.2.1.35). Catalysed by 3-isopropylmalate/(R)-2-methylmalate dehydratase large subunit: M444_24515; 3-isopropylmalate/(R)-2-methylmalate dehydratase small subunit: M444_24520.
(3) 2-Methylmaleate => D-erythro-3-Methylmalate. 2-Methylmaleate + H2O <=> D-erythro-3-Methylmalate (R03898, EC 4.2.1.35). Catalysed by 3-isopropylmalate/(R)-2-methylmalate dehydratase large subunit: M444_24515; 3-isopropylmalate/(R)-2-methylmalate dehydratase small subunit: M444_24520.
(4) D-erythro-3-Methylmalate => 2-Oxobutanoate. 2-Oxobutanoate + CO2 + NADH + H+ <=> D-erythro-3-Methylmalate + NAD+ (R00994, EC 1.1.1.85). Catalysed by 3-isopropylmalate dehydrogenase: M444_24350.

Further reactions
  2-Oxoglutarate <=> L-Glutamate. L-Alanine + 2-Oxoglutarate <=> Pyruvate + L-Glutamate (R00258, EC 2.6.1.2). Catalysed by alanine-synthesizing transaminase: M444_00405, M444_21825.
  Links 2-Oxoglutarate + L-Phenylalanine and L-Glutamate + Phenylpyruvate. L-Phenylalanine + 2-Oxoglutarate <=> Phenylpyruvate + L-Glutamate (R00694, EC 2.6.1.1). Catalysed by aspartate aminotransferase: M444_20605; aspartate aminotransferase: M444_28790.
  Links 2-Oxoglutarate + L-Tyrosine and L-Glutamate + 3-(4-Hydroxyphenyl)pyruvate. L-Tyrosine + 2-Oxoglutarate <=> 3-(4-Hydroxyphenyl)pyruvate + L-Glutamate (R00734, EC 2.6.1.1). Catalysed by aspartate aminotransferase: M444_20605; aspartate aminotransferase: M444_28790.
  2-Oxoglutarate => Succinyl-CoA. 2 Reduced ferredoxin + Succinyl-CoA + CO2 + 2 H+ <=> 2 Oxidized ferredoxin + 2-Oxoglutarate + CoA (R01197, EC 1.2.7.11, 1.2.7.3). Catalysed by 2-oxoglutarate/2-oxoacid ferredoxin oxidoreductase subunit alpha: M444_20440; 2-oxoglutarate/2-oxoacid ferredoxin oxidoreductase subunit beta: M444_20435.
  2-Oxoglutarate => Succinyl-CoA. 2-Oxoglutarate + CoA + NAD+ <=> Succinyl-CoA + CO2 + NADH + H+ (R08549, EC 1.2.1.105). Catalysed by dihydrolipoyl dehydrogenase: M444_03925, M444_11160; multifunctional 2-oxoglutarate metabolism enzyme: kgd (M444_23210).
  2-Oxoadipate => Glutaryl-CoA. 2-Oxoadipate + CoA + NAD+ <=> Glutaryl-CoA + CO2 + NADH + H+ (R01933, EC 1.2.1.-). Catalysed by dihydrolipoyl dehydrogenase: M444_03925, M444_11160.
  Pyruvate => Acetyl-CoA. Pyruvate + CoA + NAD+ <=> Acetyl-CoA + CO2 + NADH + H+ (R00209, EC 1.2.1.104). Catalysed by pyruvate dehydrogenase E1 component subunit alpha: M444_02120; pyruvate dehydrogenase E1 component subunit beta: M444_02125; pyruvate dehydrogenase E1 component: M444_11190, M444_11970; dihydrolipoyl dehydrogenase: M444_03925, M444_11160; pyruvate dehydrogenase E2 component (dihydrolipoyllysine-residue acetyltransferase): M444_02130, M444_11165.
  Pyruvate => Acetyl-CoA. 2 Reduced ferredoxin + Acetyl-CoA + CO2 + 2 H+ <=> 2 Oxidized ferredoxin + Pyruvate + CoA (R01196, EC 1.2.7.11). Catalysed by 2-oxoglutarate/2-oxoacid ferredoxin oxidoreductase subunit alpha: M444_20440; 2-oxoglutarate/2-oxoacid ferredoxin oxidoreductase subunit beta: M444_20435.
  3-Methyl-2-oxobutanoic acid => 2-Methylpropanoyl-CoA. 3-Methyl-2-oxobutanoic acid + CoA + NAD+ <=> 2-Methylpropanoyl-CoA + CO2 + NADH + H+ (R01210, EC 1.2.1.25). Catalysed by 2-oxoisovalerate dehydrogenase E1 component subunit alpha: M444_18040, M444_18120; 2-oxoisovalerate dehydrogenase E1 component subunit beta: M444_18045, M444_18125; dihydrolipoyl dehydrogenase: M444_03925, M444_11160; 2-oxoisovalerate dehydrogenase E2 component (dihydrolipoyl transacylase): M444_18050, M444_18130.
  2-Oxobutanoate <=> (S)-2-Aminobutanoate. (S)-2-Aminobutanoate + 2-Oxoglutarate <=> 2-Oxobutanoate + L-Glutamate (R10991, EC 2.6.1.42). Catalysed by branched-chain amino acid aminotransferase: M444_08070, M444_24355.
  (S)-3-Methyl-2-oxopentanoic acid => (S)-2-Methylbutanoyl-CoA. (S)-3-Methyl-2-oxopentanoic acid + CoA + NAD+ <=> (S)-2-Methylbutanoyl-CoA + CO2 + NADH + H+ (R03171, EC 1.2.1.25). Catalysed by 2-oxoisovalerate dehydrogenase E1 component subunit alpha: M444_18040, M444_18120; 2-oxoisovalerate dehydrogenase E1 component subunit beta: M444_18045, M444_18125; dihydrolipoyl dehydrogenase: M444_03925, M444_11160; 2-oxoisovalerate dehydrogenase E2 component (dihydrolipoyl transacylase): M444_18050, M444_18130.
  Oxaloacetate <=> L-Aspartate. L-Aspartate + 2-Oxoglutarate <=> Oxaloacetate + L-Glutamate (R00355, EC 2.6.1.1). Catalysed by aspartate aminotransferase: M444_20605; aspartate aminotransferase: M444_28790.
  alpha-Isopropylmalate => (2R,3S)-3-Isopropylmalate. (2R,3S)-3-Isopropylmalate <=> alpha-Isopropylmalate (R10170, EC 4.2.1.33). Catalysed by 3-isopropylmalate/(R)-2-methylmalate dehydratase large subunit: M444_24515; 3-isopropylmalate/(R)-2-methylmalate dehydratase small subunit: M444_24520.
  (2R,3S)-3-Isopropylmalate => 4-Methyl-2-oxopentanoate. (2R,3S)-3-Isopropylmalate + NAD+ <=> 4-Methyl-2-oxopentanoate + CO2 + NADH + H+ (R10052, EC 1.1.1.85). Catalysed by 3-isopropylmalate dehydrogenase: M444_24350.
  4-Methyl-2-oxopentanoate <=> L-Leucine. L-Leucine + 2-Oxoglutarate <=> 4-Methyl-2-oxopentanoate + L-Glutamate (R01090, EC 2.6.1.42). Catalysed by branched-chain amino acid aminotransferase: M444_08070, M444_24355.
  4-Methyl-2-oxopentanoate => 3-Methylbutanoyl-CoA. 4-Methyl-2-oxopentanoate + CoA + NAD+ <=> 3-Methylbutanoyl-CoA + CO2 + NADH + H+ (R01651, EC 1.2.1.25). Catalysed by 2-oxoisovalerate dehydrogenase E1 component subunit alpha: M444_18040, M444_18120; 2-oxoisovalerate dehydrogenase E1 component subunit beta: M444_18045, M444_18125; dihydrolipoyl dehydrogenase: M444_03925, M444_11160; 2-oxoisovalerate dehydrogenase E2 component (dihydrolipoyl transacylase): M444_18050, M444_18130.
  2-(2'-Methylthio)ethylmalic acid <=> 3-(2'-Methylthio)ethylmalic acid (R08620, EC 4.2.1.170). Catalysed by 3-isopropylmalate/(R)-2-methylmalate dehydratase large subunit: M444_24515.
  Links 2-Oxo-5-methylthiopentanoic acid and Homomethionine. 2-Oxo-5-methylthiopentanoic acid + L-Amino acid <=> Homomethionine + 2-Oxo acid (R08622, EC 2.6.1.-). Catalysed by branched-chain amino acid aminotransferase: M444_08070, M444_24355.
  2-(3'-Methylthio)propylmalic acid <=> 3-(3'-Methylthio)propylmalic acid (R08624, EC 4.2.1.170). Catalysed by 3-isopropylmalate/(R)-2-methylmalate dehydratase large subunit: M444_24515.
  Links 2-Oxo-6-methylthiohexanoic acid and Dihomomethionine. 2-Oxo-6-methylthiohexanoic acid + L-Amino acid <=> Dihomomethionine + 2-Oxo acid (R08626, EC 2.6.1.-). Catalysed by branched-chain amino acid aminotransferase: M444_08070, M444_24355.
  2-(4'-Methylthio)butylmalic acid <=> 3-(4'-Methylthio)butylmalic acid (R08628, EC 4.2.1.170). Catalysed by 3-isopropylmalate/(R)-2-methylmalate dehydratase large subunit: M444_24515.
  2-(5'-Methylthio)pentylmalic acid <=> 3-(5'-Methylthio)pentylmalic acid (R08634, EC 4.2.1.170). Catalysed by 3-isopropylmalate/(R)-2-methylmalate dehydratase large subunit: M444_24515.
  2-(6'-Methylthio)hexylmalic acid <=> 3-(6'-Methylthio)hexylmalic acid (R08641, EC 4.2.1.170). Catalysed by 3-isopropylmalate/(R)-2-methylmalate dehydratase large subunit: M444_24515.
  2-(7'-Methylthio)heptylmalic acid <=> 3-(7'-Methylthio)heptylmalic acid (R08645, EC 4.2.1.170). Catalysed by 3-isopropylmalate/(R)-2-methylmalate dehydratase large subunit: M444_24515.

Name of this pathway: 2-Oxocarboxylic acid metabolism - Streptomyces sp. Mg1
KEGG pathway strm01210
Class: Pathway map

Modules complete in this genome
  Valine/isoleucine biosynthesis, pyruvate => valine / 2-oxobutanoate => isoleucine (M00019)
  Ornithine biosynthesis, glutamate => ornithine (M00028)
  Citrate cycle, first carbon oxidation, oxaloacetate => 2-oxoglutarate (M00010)
  Citrate cycle, second carbon oxidation, 2-oxoglutarate => oxaloacetate (M00011)
  Leucine biosynthesis, 2-oxoisovalerate => 2-oxoisocaproate (M00432)
  Pyruvate oxidation, pyruvate => acetyl-CoA (M00307)
